One subsystem of AGORA2 Klebsiella pneumoniae 540 1460, a genome-scale metabolic model of Klebsiella pneumoniae 540 1460, version 2.01: 24 reactions and 24 genes.
Reactions are grouped by the subsystem they have in other AGORA2 strains.

1. S-Adenosyl-L-methionine:cytochrome-c-L-lysine N6-methyltransferase
   Protein N6,N6-dimethyl-L-lysine + S-Adenosyl-L-methionine ⇌ Protein N6,N6,N6-trimethyl-L-lysine + S-Adenosyl-L-homocysteine  (cytoplasm)
   Genes: J053_RS19835

2. S-Adenosyl-L-methionine:calmodulin-L-lysine N6-methyltransferase
   S-Adenosyl-L-methionine + Calmodulin L-lysine ⇌ S-Adenosyl-L-homocysteine + Calmodulin N6-methyl-L-lysine + H+  (cytoplasm)
   Genes: J053_RS19835

3. S-adenosyl-L-methionine:16-methoxy-2,3-dihydro-3-hydroxytabersonine N-methyltransferase
   16-Methoxy-2,3-dihydro-3-hydroxytabersonine + S-Adenosyl-L-methionine ⇌ S-Adenosyl-L-homocysteine + Deacetoxyvindoline + H+  (cytoplasm)
   Genes: J053_RS08085 or WP_002888841.1

4. S-Adenosyl-L-methionine:5,7,4-trihydroxyflavone 4-O-methyltransferase
   S-Adenosyl-L-methionine + Apigenin ⇌ Acacetin + S-Adenosyl-L-homocysteine + H+  (cytoplasm)
   Genes: J053_RS12380 or WP_002907788.1

5. 2,7-dihydroxy-4-methoxyisoflavanone hydro-lyase
   2,7-Dihydroxy-4-methoxyisoflavanone ⇌ Formononetin + H2O  (cytoplasm)
   Genes: WP_002894164.1

6. hydroxycinnamoyl-CoA:anthocyanidin 3,5-diglucoside 5-O-glucoside-6-O-hydroxycinnamoyltransferase
   Caffeoyl-CoA + Pelargonidin 3,5-di-beta-D-glucoside ⇌ CoA + H+ + Pelargonidin 3-glucoside 5-caffeoylglucoside  (cytoplasm)
   Genes: J053_RS21025

7. hydroxycinnamoyl-CoA:anthocyanidin 3,5-diglucoside 5-O-glucoside-6-O-hydroxycinnamoyltransferase
   Caffeoyl-CoA + Delphinidin 3,5-diglucoside ⇌ CoA + Delphinidin 3-glucoside 5-caffoyl-glucoside + H+  (cytoplasm)
   Genes: J053_RS21025

8. hydroxycinnamoyl-CoA:anthocyanidin 3,5-diglucoside 5-O-glucoside-6-O-hydroxycinnamoyltransferase
   4-coumaroyl-CoA(4-) + Pelargonidin 3,5-di-beta-D-glucoside ⇌ Pelargonidin 3-O-beta-D-glucoside 5-O-(6-coumaroyl-beta-D-glucoside) + CoA  (cytoplasm)
   Genes: J053_RS21025

9. hydroxycinnamoyl-CoA:anthocyanidin 3,5-diglucoside 5-O-glucoside-6-O-hydroxycinnamoyltransferase
   4-coumaroyl-CoA(4-) + Delphinidin 3,5-diglucoside ⇌ Delphinidin 3-O-beta-D-glucoside 5-O-(6-coumaroyl-beta-D-glucoside) + CoA  (cytoplasm)
   Genes: J053_RS21025

10. hydroxycinnamoyl-CoA:anthocyanidin 3,5-diglucoside 5-O-glucoside-6-O-hydroxycinnamoyltransferase
   Caffeoyl-CoA + Cyanin ⇌ Cyanidin 3-glucoside 5-caffeoylglucoside + CoA + H+  (cytoplasm)
   Genes: J053_RS21025

11. hydroxycinnamoyl-CoA:anthocyanidin 3,5-diglucoside 5-O-glucoside-6-O-hydroxycinnamoyltransferase
   4-coumaroyl-CoA(4-) + Cyanin ⇌ Cyanidin 3-O-beta-D-glucoside 5-O-(6-coumaroyl-beta-D-glucoside) + CoA  (cytoplasm)
   Genes: J053_RS21025

12. 2-hydroxy-2,3-dihydrogenistein hydro-lyase (genistein-forming)
   2-Hydroxy-2,3-dihydrogenistein ⇌ Genistein + H2O  (cytoplasm)
   Genes: WP_002894164.1

13. Malonyl-CoA:anthranilate N-malonyltransferase
   anthranilate + Malonyl-CoA ⇌ CoA + N-Malonylanthranilate  (cytoplasm)
   Genes: WP_002889295.1 or J053_RS08295

14. 4-Methylcatechol:oxygen 1,2-oxidoreductase(decyclizing)
   4-Methylcatechol + O2 ⇌ 3-Methyl-cis,cis-muconate + 2 H+  (cytoplasm)
   Genes: J053_RS23655 or WP_002906469.1

15. (R)-mandelate:NAD+ 2-oxidoreductase
   NAD+ + (R)-Mandelate ⇌ Benzoylformate + H+ + NADH  (cytoplasm)
   Genes: J053_RS03750 or J053_RS22380 or WP_002905425.1 or WP_002920570.1 or WP_002913227.1

16. quercetin:oxygen 2,3-oxidoreductase (decyclizing)
   O2 + Quercetin ⇌ 2-Protocatechoylphloroglucinolcarboxylate + carbon monoxide  (cytoplasm)
   Genes: WP_002898931.1 or WP_002920779.1

17. (R)-(+)-Citronellal:NAD+ Oxidoreductase
   H2O + NAD+ + (R)-(+)-Citronellal ⇌ Citronellate + 2 H+ + NADH  (cytoplasm)
   Genes: WP_002905425.1 or WP_002913227.1 or WP_002920570.1 or J053_RS03750 or J053_RS22380

18. (S)-(-)-Citronellal:NAD+ Oxidoreductase
   H2O + NAD+ + (S)-3,7-Dimethyloct-6-enal ⇌ Citronellate + 2 H+ + NADH  (cytoplasm)
   Genes: WP_002905425.1 or WP_002920570.1 or WP_002913227.1 or J053_RS03750 or J053_RS22380

19. UDPglucose:trans-cinnamate beta-D-glucosyltransferase
   trans-Cinnamate + UDPglucose ⇌ trans-Cinnamoyl beta-D-glucoside + UDP  (cytoplasm)
   Genes: WP_002883321.1

20. 2,7,4-trihydroxyisoflavanone hydro-lyase (daidzein-forming)
   2,7,4-Trihydroxyisoflavanone ⇌ Daidzein + H2O  (cytoplasm)
   Genes: WP_002894164.1

21. thiomorpholine-3-carboxylate:NADP+ 5,6-oxidoreductase
   NADP+ + Thiomorpholine 3-carboxylate ⇌ 3,4-Dehydrothiomorpholine-3-carboxylate + H+ + NADPH  (cytoplasm)
   Genes: WP_002898812.1 or J053_RS17005

22. thiomorpholine-3-carboxylate:NAD+ 5,6-oxidoreductase
   NAD+ + Thiomorpholine 3-carboxylate ⇌ 3,4-Dehydrothiomorpholine-3-carboxylate + H+ + NADH  (cytoplasm)
   Genes: WP_002898812.1 or J053_RS17005

23. violaxanthin-neoxanthin isomerase (epoxide-opening)
   Violaxanthin ⇌ Neoxanthin  (cytoplasm)
   Genes: J053_RS23025 or J053_RS0127280 or J053_RS12590

24. violaxanthin-neoxanthin isomerase (epoxide-opening)
   9-cis-Neoxanthin ⇌ 9-cis-Violaxanthin  (cytoplasm)
   Genes: J053_RS23025 or J053_RS0127280 or J053_RS12590

Genes: J053_RS19835, WP_002894164.1, J053_RS21025, WP_002889295.1, J053_RS08295, J053_RS23655, WP_002906469.1, J053_RS08085, WP_002888841.1, J053_RS03750, J053_RS22380, WP_002905425.1, WP_002920570.1, WP_002913227.1, WP_002898931.1, WP_002920779.1, J053_RS12380, WP_002907788.1, WP_002883321.1, WP_002898812.1, J053_RS17005, J053_RS23025, J053_RS0127280, J053_RS12590

Subsystem: Flavonoid, isoflavonoid, and polyphenol metabolism